One subsystem of Model Exported from COBRA Toolbox (hongzhonglu/yeast_GEM_multi_omics_analysis), a genome-scale metabolic model of Saccharomyces cerevisiae S288C: 20 reactions and 14 genes.

1. 2-deoxy-D-arabino-heptulosonate 7-phosphate synthetase
   D-erythrose 4-phosphate + H2O + phosphoenolpyruvate => 7-phospho-2-dehydro-3-deoxy-D-arabino-heptonic acid + phosphate  (cytoplasm)
   Genes: ARO3 [YDR035W] or ARO4 [YBR249C]

2. 3-dehydroquinate synthase
   7-phospho-2-dehydro-3-deoxy-D-arabino-heptonic acid => 3-dehydroquinate + phosphate  (cytoplasm)
   Genes: ARO1 [YDR127W]

3. 3-dehydroquinate dehydratase
   3-dehydroquinate => 3-dehydroshikimate + H2O  (cytoplasm)
   Genes: ARO1 [YDR127W]

4. shikimate dehydrogenase
   3-dehydroshikimate + H+ + NADPH => NADP(+) + shikimate  (cytoplasm)
   Genes: ARO1 [YDR127W]

5. prephenate dehydrogenase (NADP)
   NADP(+) + prephenate => 3-(4-hydroxyphenyl)pyruvate + carbon dioxide + NADPH  (cytoplasm)
   Genes: TYR1 [YBR166C]

6. tyrosine transaminase
   3-(4-hydroxyphenyl)pyruvate + L-alanine <=> L-tyrosine + pyruvate  (cytoplasm)
   Genes: ARO9 [YHR137W]

7. phenylalanine transaminase
   L-phenylalanine + pyruvate <=> keto-phenylpyruvate + L-alanine  (cytoplasm)
   Genes: ARO9 [YHR137W]
   Note: MetaNetX ID curated (PR #220) | KEGG ID curated (PR #220)

8. phenylalanine transaminase
   2-oxoglutarate + L-phenylalanine <=> keto-phenylpyruvate + L-glutamate  (cytoplasm)
   Genes: ARO8 [YGL202W]
   Note: MetaNetX ID curated (PR #220)

9. tryptophan transaminase
   keto-phenylpyruvate + L-tryptophan => indole-3-pyruvate + L-phenylalanine  (cytoplasm)
   Genes: ARO9 [YHR137W]

10. shikimate kinase
   ATP + shikimate => 3-phosphoshikimic acid + ADP + H+  (cytoplasm)
   Genes: ARO1 [YDR127W]

11. 3-phosphoshikimate 1-carboxyvinyltransferase
   3-phosphoshikimic acid + phosphoenolpyruvate => 5-O-(1-carboxyvinyl)-3-phosphoshikimic acid + phosphate  (cytoplasm)
   Genes: ARO1 [YDR127W]

12. chorismate synthase
   5-O-(1-carboxyvinyl)-3-phosphoshikimic acid => chorismate + phosphate  (cytoplasm)
   Genes: ARO2 [YGL148W]

13. anthranilate synthase
   chorismate + L-glutamine => anthranilate + H+ + L-glutamate + pyruvate  (cytoplasm)
   Genes: TRP2 [YER090W] and TRP3 [YKL211C]

14. anthranilate phosphoribosyltransferase
   anthranilate + PRPP => diphosphate + N-(5-phospho-beta-D-ribosyl)anthranilate  (cytoplasm)
   Genes: TRP4 [YDR354W]

15. phosphoribosylanthranilate isomerase
   N-(5-phospho-beta-D-ribosyl)anthranilate => 1-(2-carboxyphenylamino)-1-deoxy-D-ribulose 5-phosphate  (cytoplasm)
   Genes: TRP1 [YDR007W]

16. indole-3-glycerol-phosphate synthase
   1-(2-carboxyphenylamino)-1-deoxy-D-ribulose 5-phosphate + H+ => 1-C-(indol-3-yl)glycerol 3-phosphate + carbon dioxide + H2O  (cytoplasm)
   Genes: TRP3 [YKL211C]

17. tryptophan synthase (indoleglycerol phosphate)
   1-C-(indol-3-yl)glycerol 3-phosphate + L-serine => glyceraldehyde 3-phosphate + H2O + L-tryptophan  (cytoplasm)
   Genes: TRP5 [YGL026C]

18. tryptophan transaminase
   2-oxoglutarate + L-tryptophan => indole-3-pyruvate + L-glutamate  (cytoplasm)
   Genes: ARO8 [YGL202W]

19. chorismate mutase
   chorismate => prephenate  (cytoplasm)
   Genes: ARO7 [YPR060C]

20. prephenate dehydratase
   H+ + prephenate => carbon dioxide + H2O + keto-phenylpyruvate  (cytoplasm)
   Genes: PHA2 [YNL316C]
   Note: MetaNetX ID curated (PR #220)

Genes: ARO3, ARO4, ARO1, TRP4, TRP2, TRP3, ARO7, ARO2, ARO8, TRP1, PHA2, TYR1, TRP5, ARO9

Subsystem: Phenylalanine, tyrosine and tryptophan biosynthesis